gapfilled_cpd00006_c0 (C-CoMP-STC/GEM-mit1002): genome-scale metabolic model of an organism or community that the file does not name
File gapfilled_cpd00006_c0.xml in the GitHub repository C-CoMP-STC/GEM-mit1002.
kbase_compartment_data_c0: {'pH': 7, 'potential': 0, 'compartmentIndex': '0'}
kbase_compartment_data_e0: {'pH': 7, 'potential': 0, 'compartmentIndex': '0'}

The model has 2589 reactions, 1237 metabolites and 841 genes. Metabolites by compartment: cytosol 1175, extracellular 62.
The model file names no subsystems; reactions are grouped by the subsystem or pathway that their identifiers have in BiGG, VMH, KEGG or MetaCyc, so a group may be only a fragment of its pathway.

Subsystems (reactions, genes):
- Exchange and demand reactions: 1299, 0
- Reactions with no subsystem: 315, 235
- Purine metabolism: 79, 54
- Transport: 74, 88
- Pyrimidine metabolism: 71, 32
- Fatty acid biosynthesis: 35, 18
- Arginine and proline metabolism: 29, 31
- Alanine, aspartate and glutamate metabolism: 26, 28
- Glycine, serine and threonine metabolism: 25, 33
- Valine, leucine and isoleucine degradation: 23, 19
- Glycolysis / Gluconeogenesis: 23, 27
- Pentose phosphate pathway: 22, 14
- Phenylalanine, tyrosine and tryptophan biosynthesis: 20, 17
- Histidine metabolism: 18, 14
- Porphyrin and chlorophyll metabolism: 18, 18
- Folate biosynthesis: 17, 18
- Cysteine and methionine metabolism: 17, 20
- Pantothenate and CoA biosynthesis: 15, 12
- Pentose and glucuronate interconversions: 15, 9
- Fatty acid elongation: 15, 11
- Valine, leucine and isoleucine biosynthesis: 15, 10
- Galactose metabolism: 15, 6
- Fructose and mannose metabolism: 14, 5
- Glyoxylate and dicarboxylate metabolism: 14, 15
- Lipopolysaccharide biosynthesis: 13, 13
- Pyruvate metabolism: 13, 16
- Citrate cycle (TCA cycle): 12, 12
- Nicotinate and nicotinamide metabolism: 12, 15
- Fatty Acid Degradation: 12, 17
- Lysine biosynthesis: 12, 10
- Phenylalanine metabolism: 11, 16
- Propanoate metabolism: 11, 14
- Ubiquinone and other terpenoid-quinone biosynthesis: 11, 12
- Amino sugar and nucleotide sugar metabolism: 11, 9
- Lysine degradation: 10, 2
- biotin biosynthesis I: 10, 7
- Starch and sucrose metabolism: 9, 7
- Riboflavin metabolism: 9, 6
- One carbon pool by folate: 9, 9
- Terpenoid backbone biosynthesis: 9, 9
- Butanoate metabolism: 9, 7
- Vitamin B6 metabolism: 8, 8
- Benzoate degradation: 8, 6
- Peptidoglycan biosynthesis: 7, 6
- Methane metabolism: 7, 5
- Thiamine metabolism: 7, 4
- Biotin metabolism: 7, 5
- Glutathione metabolism: 6, 17
- Streptomycin biosynthesis: 6, 7
- Nitrogen metabolism: 6, 5
- molybdenum cofactor biosynthesis: 6, 5
- beta-Alanine metabolism: 5, 4
- Tryptophan metabolism: 5, 3
- Glycerophospholipid metabolism: 5, 3
- Glycerolipid metabolism: 5, 8
- Tyrosine metabolism: 4, 2
- Carbon fixation in photosynthetic organisms: 4, 3
- Inositol phosphate metabolism: 3, 1
- D-Alanine metabolism: 3, 3
- superpathway of chorismate metabolism: 3, 5
- Sulfur metabolism: 3, 7
- Synthesis and degradation of ketone bodies: 3, 4
- Naphthalene degradation: 3, 0
- 2-methylcitrate cycle II: 3, 0
- glycerol-3-phosphate to cytochrome bo oxidase electron transfer: 2, 1
- Taurine and hypotaurine metabolism: 2, 2
- Aminobenzoate degradation: 2, 4
- Carbon fixation pathways in prokaryotes: 2, 3
- Geraniol degradation: 2, 2
- D-Glutamine and D-glutamate metabolism: 2, 2
- adenosylcobalamin biosynthesis II (aerobic): 2, 2
- aerobic respiration I (cytochrome c): 2, 8
- long-chain fatty acid activation: 2, 7
- thiazole biosynthesis II (aerobic bacteria): 2, 2
- bis(guanylyl molybdenum cofactor) biosynthesis: 2, 1
- L-histidine degradation II: 2, 0
- catechol degradation to beta-ketoadipate: 2, 0
- Biosynthesis of siderophore group nonribosomal peptides: 1, 2
- superpathway of (Kdo)2-lipid A biosynthesis: 1, 1
- (aminomethyl)phosphonate degradation: 1, 1
- 2-deoxy-D-glucose 6-phosphate degradation: 1, 2
- sporopollenin precursors biosynthesis: 1, 1
- Cyanoamino acid metabolism: 1, 4
- L-lysine biosynthesis I: 1, 1
- glycerol degradation I: 1, 1
- superpathway of phospholipid biosynthesis I (bacteria): 1, 1
- 1,3-propanediol biosynthesis (engineered): 1, 1
- superoxide radicals degradation: 1, 2
- Aminoacyl-tRNA biosynthesis: 1, 1
- rubber biosynthesis: 1, 1
- glycerol degradation V: 1, 1
- formaldehyde oxidation II (glutathione-dependent): 1, 1
- heterolactic fermentation: 1, 1
- ATP biosynthesis: 1, 9
- superpathway of methylglyoxal degradation: 1, 3
- Biosynthesis of unsaturated fatty acids: 1, 1
- ophiobolin F biosynthesis: 1, 1
- enterobacterial common antigen biosynthesis: 1, 1
- phenylmercury acetate degradation: 1, 1
- L-valine degradation I: 1, 1
- Styrene degradation: 1, 1
- superpathway of histidine, purine, and pyrimidine biosynthesis: 1, 1
- 9-decynoate biosynthesis: 1, 1
- sedoheptulose bisphosphate bypass: 1, 1
- pentose phosphate pathway (oxidative branch) I: 1, 1
- beta-alanine biosynthesis II: 1, 1
- superpathway of fucose and rhamnose degradation: 1, 1
- thiamine diphosphate biosynthesis I (E. coli): 1, 1
- cytidylyl molybdenum cofactor biosynthesis: 1, 1
- prenylated FMNH2 biosynthesis: 1, 1
- biotin biosynthesis II: 1, 1
- thiazole biosynthesis I (facultative anaerobic bacteria): 1, 1
- guanylyl molybdenum cofactor biosynthesis: 1, 1
- pyruvate fermentation to acetate and lactate I: 1, 3
- methylerythritol phosphate pathway I: 1, 1
- lipoate biosynthesis and incorporation III (Bacillus): 1, 1
- glycogen degradation I: 1, 1
- L-lysine degradation VII: 1, 0
- Tropane, piperidine and pyridine alkaloid biosynthesis: 1, 0
- Toluene degradation: 1, 0
- pyrimidine deoxyribonucleosides degradation: 1, 0
- superpathway of L-arginine, putrescine, and 4-aminobutanoate degradation: 1, 0
- alginate degradation: 1, 0
- pyruvate fermentation to propanoate I: 1, 0
- superpathway of pentose and pentitol degradation: 1, 0
- mixed acid fermentation: 1, 0

Biomass reaction GramNegativeBiomass: 0.031 DNA + 0.563 Protein + 0.21 mRNA + 0.00280458 CoA + 0.00280458 ACP + 0.00280458 NAD + 0.00280458 NADP + 0.00280458 K+ + 0.00280458 Mg + 0.00280458 fe3 + 0.00280458 Ca2+ + 0.00280458 Cl- + 0.00280458 Co2+ + 0.00280458 Cu2+ + 0.00280458 FAD + 0.00280458 Fe2+ + 0.00280458 Mn2+ + 0.00280458 Sulfate + 0.00280458 Zn2+ + 0.00280458 Pyridoxal phosphate + 0.00280458 Riboflavin + 0.00280458 S-Adenosyl-L-methionine + 0.00280458 10-Formyltetrahydrofolate + 0.00280458 Tetrahydrofolate + 0.00280458 5-Methyltetrahydrofolate + 0.00280458 GSH + 0.00280458 Heme + 0.00280458 Siroheme + 0.00280458 Spermidine + 0.00280458 Putrescine + 0.00280458 TPP + 0.00280458 Ubiquinone-8 + 0.00280458 2-Demethylmenaquinone 8 + 0.00280458 Menaquinone 8 + 0.00280458 Calomide + 0.00280458 BIOT + 0.00280458 UDP-N-acetylglucosamine + 0.00280458 FMN + 0.0311018 Stearoylcardiolipin (B. subtilis) + 0.0311018 Phosphatidylglycerol dioctadecanoyl + 0.0311018 phosphatidylethanolamine dioctadecanoyl + 0.0250024 core oligosaccharide lipid A + 0.0250024 Bactoprenyl diphosphate + 0.0250024 Peptidoglycan polymer (n subunits) + 40 ATP + 40 H2O => 0.00280458 apo-ACP + 39.9972 Phosphate + 0.00280458 Dimethylbenzimidazole + 0.00280458 Cobinamide + 0.0250024 Peptidoglycan polymer (n-1 subunits) + 40 ADP + 40 H+ + Biomass